A KEGG organism pathway
Organism: Zymomonas mobilis subsp. mobilis ATCC 29191 (Prokaryotes > Bacteria > Alphaproteobacteria > Zymomonas)
Projected from a reference pathway through KEGG orthologs, so not all of it need apply to this organism.

## Reaction sequence 1
(1) Oxaloacetate + Acetyl-CoA <=> Citrate. Citrate + CoA <=> Acetyl-CoA + H2O + Oxaloacetate (R00351, EC 2.3.3.1). Catalysed by citrate synthase: ZZ6_1212.
(2) Citrate <=> Isocitrate. Citrate <=> cis-Aconitate + H2O (R01325, EC 4.2.1.3). Catalysed by aconitate hydratase A / 2-methylisocitrate dehydratase: ZZ6_0722. Then: Isocitrate <=> cis-Aconitate + H2O (R01900, EC 4.2.1.3). Catalysed by aconitate hydratase A / 2-methylisocitrate dehydratase: ZZ6_0722. Alternatively: Citrate <=> Isocitrate (R01324, EC 4.2.1.3). Catalysed by aconitate hydratase A / 2-methylisocitrate dehydratase: ZZ6_0722.
(3) Isocitrate => 2-Oxoglutarate. Isocitrate + NADP+ <=> Oxalosuccinate + NADPH + H+ (R01899, EC 1.1.1.42). Catalysed by isocitrate dehydrogenase: ZZ6_0721. Then: Oxalosuccinate <=> 2-Oxoglutarate + CO2 (R00268, EC 1.1.1.42). Catalysed by isocitrate dehydrogenase: ZZ6_0721. Alternatively: Isocitrate + NADP+ <=> 2-Oxoglutarate + CO2 + NADPH + H+ (R00267, EC 1.1.1.42). Catalysed by isocitrate dehydrogenase: ZZ6_0721.

## Reaction sequence 2
(1) Pyruvate + Thiamin diphosphate => 2-(alpha-Hydroxyethyl)thiamine diphosphate. Pyruvate + Thiamin diphosphate <=> 2-(alpha-Hydroxyethyl)thiamine diphosphate + CO2 (R00014, EC 1.2.4.1). Catalysed by pyruvate dehydrogenase E1 component subunit alpha: ZZ6_1506; pyruvate dehydrogenase E1 component subunit beta: ZZ6_1507.
(2) 2-(alpha-Hydroxyethyl)thiamine diphosphate + Enzyme N6-(lipoyl)lysine <=> [Dihydrolipoyllysine-residue acetyltransferase] S-acetyldihydrolipoyllysine + Thiamin diphosphate (R03270, EC 1.2.4.1). Catalysed by pyruvate dehydrogenase E1 component subunit alpha: ZZ6_1506; pyruvate dehydrogenase E1 component subunit beta: ZZ6_1507.
(3) [Dihydrolipoyllysine-residue acetyltransferase] S-acetyldihydrolipoyllysine <=> Acetyl-CoA + Enzyme N6-(dihydrolipoyl)lysine. Acetyl-CoA + Enzyme N6-(dihydrolipoyl)lysine <=> CoA + [Dihydrolipoyllysine-residue acetyltransferase] S-acetyldihydrolipoyllysine (R02569, EC 2.3.1.12). Catalysed by pyruvate dehydrogenase E2 component (dihydrolipoyllysine-residue acetyltransferase): ZZ6_0757.
  Alternative to steps 1-3: Pyruvate => Acetyl-CoA. Pyruvate + CoA + NAD+ <=> Acetyl-CoA + CO2 + NADH + H+ (R00209, EC 1.2.1.104). Catalysed by pyruvate dehydrogenase E1 component subunit alpha: ZZ6_1506; pyruvate dehydrogenase E1 component subunit beta: ZZ6_1507; dihydrolipoyl dehydrogenase: ZZ6_0755; pyruvate dehydrogenase E2 component (dihydrolipoyllysine-residue acetyltransferase): ZZ6_0757.
(4) Enzyme N6-(dihydrolipoyl)lysine <=> Enzyme N6-(lipoyl)lysine. Enzyme N6-(dihydrolipoyl)lysine + NAD+ <=> Enzyme N6-(lipoyl)lysine + NADH + H+ (R07618, EC 1.8.1.4). Catalysed by dihydrolipoyl dehydrogenase: ZZ6_0755.

## Reaction sequence 3 (genes listed for only part of it)
(1) Acetyl-CoA + Oxaloacetate <=> Citrate. Reaction R00351 (ZZ6_1212), as in step 1 of reaction sequence 1.
(2) Citrate <=> Isocitrate. Reaction R01325 (ZZ6_0722), as in step 2 of reaction sequence 1. Then: Reaction R01900 (ZZ6_0722), as in step 2 of reaction sequence 1. Alternatively: Reaction R01324 (ZZ6_0722), as in step 2 of reaction sequence 1.
(3) Isocitrate => 2-Oxoglutarate. Reaction R01899 (ZZ6_0721), as in step 3 of reaction sequence 1. Then: Reaction R00268 (ZZ6_0721), as in step 3 of reaction sequence 1. Alternatively: Reaction R00267 (ZZ6_0721), as in step 3 of reaction sequence 1.
(4) 2-Oxoglutarate + Enzyme N6-(lipoyl)lysine => [Dihydrolipoyllysine-residue succinyltransferase] S-succinyldihydrolipoyllysine. Reaction R00621 then R03316 or R01700. No gene is listed for this step.
(5) [Dihydrolipoyllysine-residue succinyltransferase] S-succinyldihydrolipoyllysine <=> Succinyl-CoA + Enzyme N6-(dihydrolipoyl)lysine. Reaction R02570. No gene is listed for this step.
(6) Enzyme N6-(dihydrolipoyl)lysine <=> Enzyme N6-(lipoyl)lysine. Reaction R07618 (ZZ6_0755), as in step 4 of reaction sequence 2.
(7) Succinyl-CoA <=> Succinate. ATP + Succinate + CoA <=> ADP + Orthophosphate + Succinyl-CoA (R00405, EC 6.2.1.5). Catalysed by succinyl-CoA synthetase alpha subunit: ZZ6_0700; succinyl-CoA synthetase beta subunit: ZZ6_1613.
(8) Succinate <=> Fumarate. Reaction R02164. No gene is listed for this step.
(9) Fumarate <=> (S)-Malate. (S)-Malate <=> Fumarate + H2O (R01082, EC 4.2.1.2). Catalysed by fumarate hydratase, class I: ZZ6_0043.
(10) (S)-Malate => Oxaloacetate. Reaction R00342 or R00361. No gene is listed for this step.

This pathway is Citrate cycle (TCA cycle) - Zymomonas mobilis subsp. mobilis ATCC 29191.
KEGG pathway zmb00020
Class: Metabolism > Carbohydrate metabolism

## Modules complete in this genome
  Citrate cycle, first carbon oxidation, oxaloacetate => 2-oxoglutarate (M00010)
  Pyruvate oxidation, pyruvate => acetyl-CoA (M00307)
